One subsystem of 2702.181 (emmamglass/bacterialvaginosis_interactions), a genome-scale metabolic model of Gardnerella vaginalis: 9 reactions and 5 genes.
The model file names no subsystems; reactions are grouped by the subsystem or pathway that their identifiers have in BiGG, VMH, KEGG or MetaCyc, so a group may be only a fragment of its pathway.
Gene identifiers with a prefix, such as lte:JMUB4039_1986, appear to be sequence matches in KEGG and can belong to other species.

reaction | equation | compartment | EC | gene rule | PMID
Gtp 8,9-Hydrolase | H2O + GTP → Formamidopyrimidine nucleoside triphosphate + H+ | cytosol | 3.5.4.16 | lte:JMUB4039_1986 | -
Formamidopyrimidine Nucleoside Triphosphate Amidohydrolase | H2O + Formamidopyrimidine nucleoside triphosphate ⇌ Formate + 2,5-Diaminopyrimidine nucleoside triphosphate + H+ | cytosol | 3.5.4.16 | lte:JMUB4039_1986 | -
2,5-Diaminopyrimidine Nucleoside Triphosphate Mutase | 2,5-Diaminopyrimidine nucleoside triphosphate ⇌ 2,5-Diamino-6-(5'-triphosphoryl-3',4'-trihydroxy-2'-oxopentyl)- amino-4-oxopyrimidine | cytosol | 3.5.4.16 | lte:JMUB4039_1986 | -
2-Amino-4-Hydroxy-6-(Erythro-1,2,3-Trihydroxypropyl) Dihydropteridine Triphosphate Hydrolase | 2,5-Diamino-6-(5'-triphosphoryl-3',4'-trihydroxy-2'-oxopentyl)- amino-4-oxopyrimidine → 7,8-Dihydroneopterin 3'-triphosphate + H2O | cytosol | 3.5.4.16 | lte:JMUB4039_1986 | -
Aminodeoxychorismate Synthase | L-Glutamine + Chorismate ⇌ ADC + L-Glutamate | cytosol | 2.6.1.85 | rha:RHA1_ro06665 | -
7,8-dihydrofolate synthetase | Dihydropteroate + ATP + L-Glutamate → ADP + Phosphate + H+ + Dihydrofolate | cytosol | 6.3.2.12, 6.3.2.17 | gva:HMPREF0424_0464 | -
Molybdenum Cofactor Biosynthesis Protein 1 | H2O + GTP → 8-amino-2,12,12-trihydroxy-4,4a,5a,6,9,10,11,11a,12,12a-decahydro-[1,3,2]dioxaphosphinino[4',5':5,6]pyrano[3,2-g]pteridine 2-oxide + PPi + H+ | cytosol | 4.1.99.18 | mtuh:I917_06110 | -
Dihydroneopterin Aldolase | Dihydroneopterin ⇌ Glycolaldehyde + 6-hydroxymethyl dihydropterin | cytosol | 4.1.2.25 | gvg:HMPREF0421_20443 | -
2-amino-4-hydroxy-6-hydroxymethyldihydropteridine diphosphokinase | 6-hydroxymethyl dihydropterin + ATP ⇌ 2-Amino-4-hydroxy-6-hydroxymethyl-7-8-dihydropteridinediphosphate + AMP + 2 H+ | cytosol | 2.7.6.3 | gvg:HMPREF0421_20443 | -

Subsystem: Folate biosynthesis